Riboflavin, FMN and FAD metabolism in Rhizobium johnstonii 3841
Subsystem of Rhizobium leguminosarum bv. viciae 3841 SEED model (ModelSEED/ProjectNotebooks), a genome-scale metabolic model of Rhizobium johnstonii 3841. It holds 8 reactions and 7 genes.

1. GTP 7,8-8,9-dihydrolase (pyrophosphate-forming), EC 3.5.4.25
   3 H2O + GTP => PPi + Formate + H+ + 2,5-Diamino-6-(5'-phosphoribosylamino)-4-pyrimidineone  (cytosol)
   Genes: peg.1057

2. 2,5-Diamino-6-hydroxy-4-(5-phosphoribosylamino)-pyrimidine, EC 3.5.4.26
   H2O + H+ + 2,5-Diamino-6-(5'-phosphoribosylamino)-4-pyrimidineone => NH3 + 5-Amino-6--5-phosphoribosylaminouracil  (cytosol)
   Genes: peg.1693

3. 5-amino-6-(5-phosphoribitylamino)uracil:NADP+ 1'-oxidoreductase, EC 1.1.1.193
   NADP + 5-Amino-6--5-phosphoribitylaminouracil <=> NADPH + H+ + 5-Amino-6--5-phosphoribosylaminouracil  (cytosol)
   Genes: peg.1693

4. 3,4-Dihydroxy-2-butanone 4-phosphate synthase, EC 4.1.99.12
   D-Ribulose5-phosphate => Formate + H+ + 3-4-dihydroxy-2-butanone4-phosphate  (cytosol)
   Genes: peg.2816

5. 6,7-Dimethyl-8-(1-D-ribityl)lumazine:6,7-dimethyl-8-(1-D-ribityl), EC 2.5.1.9
   4--1-D-Ribitylamino-5-aminouracil + 3-4-dihydroxy-2-butanone4-phosphate <=> 2 H2O + Phosphate + H+ + 6-7-Dimethyl-8--1-D-ribityllumazine  (cytosol)
   Genes: (peg.1704) or (peg.3257)

6. 6,7-Dimethyl-8-(1-D-ribityl)lumazine:6,7-dimethyl-8-(1-D-ribityl), EC 2.5.1.9
   2 6-7-Dimethyl-8--1-D-ribityllumazine => Riboflavin + 4--1-D-Ribitylamino-5-aminouracil  (cytosol)
   Genes: peg.1694

7. ATP:riboflavin 5'-phosphotransferase, EC 2.7.1.26
   ATP + Riboflavin <=> ADP + FMN  (cytosol)
   Genes: peg.933

8. ATP:FMN adenylyltransferase, EC 2.7.7.2
   ATP + FMN => PPi + FAD  (cytosol)
   Genes: peg.933

Genes: peg.1694, peg.1057, peg.1704, peg.3257, peg.2816, peg.1693, peg.933